PlantCoreMetabolism v1.3.0 (Toepfer-Lab/Metabolic_Plasticity_C4): tetrahydrofolatebiosynthesisI
Organism: an organism or community that the file does not name
3 reactions.

1. DIHYDROFOLATEREDUCT-RXN:Dihydrofolate reductase, EC 1.5.1.3
   H+ + Dihydrofolate + NADPH → Tetrahydrofolate + NADP  (mitochondrion)

2. GART-RXN:Phosphoribosylglycinamide formyltransferase, EC 2.1.2.2
   10-FORMYL-THF + 0.42 H+ + 5-PHOSPHO-RIBOSYL-GLYCINEAMIDE → Tetrahydrofolate + 5-P-RIBOSYL-N-FORMYLGLYCINEAMIDE  (plastid)

3. METHENYLTHFCYCLOHYDRO-RXN:Methenyltetrahydrofolate cyclohydrolase, EC 3.5.4.9
   5-10-METHENYL-THF + H2O → H+ + 10-FORMYL-THF  (cytoplasm)